Lysine metabolism in Blautia gnavus ERR2221233
Subsystem of AGORA2 Blautia gnavus ERR2221233, a genome-scale metabolic model of Blautia gnavus ERR2221233, version 2.01. It holds 7 reactions and 5 genes.

1. L,L-diaminopimelate aminotransferase (26DAPLLAT), EC 2.6.1.83
   LL-2,6-Diaminoheptanedioate + 2-Oxoglutarate <=> L-glutamate + Water + proton + 2,3,4,5-Tetrahydrodipicolinate  (cytosol)
   Genes: ERR2221233.contigs.RAST.CDS.880
   MetaNetX MNXR33992

2. diaminopimelate epimerase (DAPE), EC 5.1.1.7
   LL-2,6-Diaminoheptanedioate <=> meso-2,6-Diaminoheptanedioate  (cytosol)
   Genes: ERR2221233.contigs.RAST.CDS.653 or ERR2221233.contigs.RAST.CDS.764
   MetaNetX MNXR1432

3. diaminopimelate decarboxylase (DAPDC), EC 4.1.1.20
   meso-2,6-Diaminoheptanedioate + proton => Carbon dioxide + L-lysine  (cytosol)
   Genes: ERR2221233.contigs.RAST.CDS.1577
   MetaNetX MNXR1430

4. lysine decarboxylase (LYSDC), EC 4.1.1.18
   proton + L-lysine => 1,5-Diaminopentane + Carbon dioxide  (cytosol)
   Genes: ERR2221233.contigs.RAST.CDS.852
   MetaNetX MNXR3346

5. dihydrodipicolinate synthase (DHDPS), EC 4.3.3.7
   L-Aspartate 4-semialdehyde + Pyruvate => 2,3-Dihydrodipicolinate + 2 Water + proton  (cytosol)
   MetaNetX MNXR1557

6. dihydrodipicolinate reductase (NADPH) (DHDPRy), EC 1.3.1.26
   2,3-Dihydrodipicolinate + proton + Nicotinamide adenine dinucleotide phosphate - reduced => Nicotinamide adenine dinucleotide phosphate + 2,3,4,5-Tetrahydrodipicolinate  (cytosol)
   MetaNetX MNXR1556

7. L-2-Amino-6-oxopimelate conversion to 2,3,4,5-Tetrahydrodipicolinate (spontaneous) (L2A6ODs)
   L-2-Amino-6-oxopimelate => Water + proton + 2,3,4,5-Tetrahydrodipicolinate  (cytosol)
   MetaNetX MNXR15641

Genes: ERR2221233.contigs.RAST.CDS.880, ERR2221233.contigs.RAST.CDS.1577, ERR2221233.contigs.RAST.CDS.653, ERR2221233.contigs.RAST.CDS.764, ERR2221233.contigs.RAST.CDS.852